De Novo Triacylglycerol Biosynthesis TG(20:1(11Z)/20:4(8Z,11Z,14Z,17Z)/20:3(5Z,8Z,11Z)) (SMP0022931, PW023806)

Organism: Homo sapiens
Category: Metabolite Pathway / Metabolic

Summary:
A triglyceride (TG, triacylglycerol, TAG, or triacylglyceride) is an ester derived from glycerol and three fatty acids. Triglycerides are the main constituents of body fat in humans and other animals, as well as vegetable fat. They are also present in the blood to enable the bidirectional transference of adipose fat and blood glucose from the liver, and are a major component of human skin oils. (Wikipedia) De novo biosynthesis of triglycerides is also known as the phosphatidic acid pathway, and it is mainly associated with the liver and adipose tissue. All membrane-localized enzymes are coloured dark green in the image. First, dihydroxyacetone phosphate (or glycerone phosphate) from glycolysis is used by the cytosolic enzyme glycerol-3-phosphate dehydrogenase [NAD(+)] to synthesize sn-glycerol 3-phosphate. Second, the mitochondrial outer membrane enzyme glycerol-3-phosphate acyltransferase esterifies an acyl-group to the sn-1 position of sn-glycerol 3-phosphate to form 1-acyl-sn-glycerol 3-phosphate (lysophosphatidic acid or LPA). The next three steps are localized to the endoplasmic reticulum membrane. The enzyme 1-acyl-sn-glycerol-3-phosphate acyltransferase converts LPA into phosphatidic acid (1,2-diacyl-sn-glycerol 3-phosphate) by esterifying an acyl-group to the sn-2 position of the glycerol backbone. Next, magnesium-dependent phosphatidate phosphatase catalyzes the conversion of phosphatidic acid into diacylglycerol. Last, the enzyme diacylglycerol O-acyltransferase synthesizes triacylglycerol from diacylglycerol and a fatty acyl-CoA.

Reactions and transport:
1. NADH + Dihydroxyacetone phosphate + Hydrogen Ion => NAD + Glycerol 3-phosphate; catalysed by Glycerol-3-phosphate dehydrogenase [NAD(+)], cytoplasmic (GPD1)
2. Gondoyl-CoA + Glycerol 3-phosphate => Coenzyme A + LPA(20:1(11Z)/0:0); catalysed by Glycerol-3-phosphate acyltransferase 1, mitochondrial (GPAM)
3. LPA(20:1(11Z)/0:0) + Eicosatetraenoyl-CoA => Coenzyme A + PA(20:1(11Z)/20:4(8Z,11Z,14Z,17Z)); catalysed by 1-acyl-sn-glycerol-3-phosphate acyltransferase alpha (AGPAT1)
4. Water + PA(20:1(11Z)/20:4(8Z,11Z,14Z,17Z)) => DG(20:1(11Z)/20:4(8Z,11Z,14Z,17Z)/0:0) + Phosphate; catalysed by Phosphatidate phosphatase LPIN1 (LPIN1)
5. DG(20:1(11Z)/20:4(8Z,11Z,14Z,17Z)/0:0) + Meadoyl-CoA => Coenzyme A + TG(20:1(11Z)/20:4(8Z,11Z,14Z,17Z)/20:3(5Z,8Z,11Z)); catalysed by Diacylglycerol O-acyltransferase 1 (DGAT1)

Linked pathways:
Glycolysis via Dihydroxyacetone phosphate

Proteins:
Glycerol-3-phosphate acyltransferase 1, mitochondrial (GPAM, Q9HCL2); Glycerol-3-phosphate dehydrogenase [NAD(+)], cytoplasmic (GPD1, P21695); 1-acyl-sn-glycerol-3-phosphate acyltransferase alpha (AGPAT1, Q99943); Diacylglycerol O-acyltransferase 1 (DGAT1, O75907); Phosphatidate phosphatase LPIN1 (LPIN1, Q14693)

Metabolites:
Coenzyme A; DG(20:1(11Z)/20:4(8Z,11Z,14Z,17Z)/0:0); Dihydroxyacetone phosphate; Eicosatetraenoyl-CoA; Glycerol 3-phosphate; Gondoyl-CoA; Hydrogen Ion; LPA(20:1(11Z)/0:0); Meadoyl-CoA; NAD; NADH; PA(20:1(11Z)/20:4(8Z,11Z,14Z,17Z)); Phosphate; TG(20:1(11Z)/20:4(8Z,11Z,14Z,17Z)/20:3(5Z,8Z,11Z)); Water

References:
PMID 18238778, PMID 21873652, PMID 16214399, PMID 8944226, PMID 24549054, PMID 7772607, PMID 14702039, PMID 17974005